One subsystem of Path2Models BMID000000142577, a genome-scale metabolic model of Listeria monocytogenes SLCC2540: 19 reactions and 47 genes.
The model assigns no subsystems; reactions are grouped by the KEGG pathway of their KEGG reaction, so a group may be only a fragment of its pathway. Arrows are two-way because the pipeline did not curate directions.

- D-fructofuranose 1,6-bisphosphate(4-) <-> D-glyceraldehyde 3-phosphate + glycerone phosphate in the intracellular. D-fructose-1,6-bisphosphate D-glyceraldehyde-3-phosphate-lyase (glycerone-phosphate-forming) (EC 4.1.2.13), encoded by LMOSLCC2540_0372 or LMOSLCC2540_2230 or LMOSLCC2540_2231 or LMOSLCC2540_2589.
- glycerone phosphate <-> D-glyceraldehyde 3-phosphate in the intracellular. D-glyceraldehyde-3-phosphate aldose-ketose-isomerase (EC 5.3.1.1), encoded by LMOSLCC2540_0358 or LMOSLCC2540_2490.
- D-glyceraldehyde + glycerone phosphate <-> D-fructofuranose 1-phosphate(2-) in the intracellular. D-Fructose 1-phosphate D-glyceraldehyde-3-phosphate-lyase (EC 4.1.2.13), encoded by LMOSLCC2540_0372 or LMOSLCC2540_2230 or LMOSLCC2540_2231 or LMOSLCC2540_2589.
- 2 H(+) + Protein histidine + D-fructofuranose 1-phosphate(2-) <-> beta-D-fructofuranose + Protein N(pi)-phospho-L-histidine in the intracellular. Protein-N(pai)-phosphohistidine:sugar N(pai)-phosphotransferase (EC 2.7.1.69), encoded by LMOSLCC2540_0370 or LMOSLCC2540_0371 or LMOSLCC2540_0420 or LMOSLCC2540_0422 or LMOSLCC2540_0445 or LMOSLCC2540_0447 or LMOSLCC2540_0637 or LMOSLCC2540_2232 or LMOSLCC2540_2234 or LMOSLCC2540_2370 or LMOSLCC2540_2786.
- 2 H(+) + Protein histidine + D-sorbitol-6-phosphate <-> D-mannitol + Protein N(pi)-phospho-L-histidine in the intracellular. Protein-N(pai)-phosphohistidine:sugar N(pai)-phosphotransferase (EC 2.7.1.69), encoded by LMOSLCC2540_2847 or LMOSLCC2540_2849.
- 2 H(+) + D-mannopyranose 6-phosphate(2-) + Protein histidine <-> D-mannopyranose + Protein N(pi)-phospho-L-histidine in the intracellular. Protein-N(pai)-phosphohistidine:sugar N(pai)-phosphotransferase (EC 2.7.1.69), encoded by LMOSLCC2540_0021 or LMOSLCC2540_0022 or LMOSLCC2540_0023 or LMOSLCC2540_0024 or LMOSLCC2540_0104 or LMOSLCC2540_0105 or LMOSLCC2540_0106 or LMOSLCC2540_0780 or LMOSLCC2540_0781 or LMOSLCC2540_0782 or LMOSLCC2540_0783 or LMOSLCC2540_2071 or LMOSLCC2540_2074 or LMOSLCC2540_2075 or LMOSLCC2540_2076.
- 2 H(+) + D-glucitol 6-phosphate + Protein histidine <-> D-glucitol + Protein N(pi)-phospho-L-histidine in the intracellular. Protein-N(pai)-phosphohistidine:sugar N(pai)-phosphotransferase (EC 2.7.1.69), encoded by LMOSLCC2540_0547 or LMOSLCC2540_0548 or LMOSLCC2540_0549.
- H(+) + D-mannopyranose 6-phosphate(2-) + ADP <-> D-mannopyranose + ATP in the intracellular. ATP:D-mannose 6-phosphotransferase (EC 2.7.1.1, 2.7.1.7), encoded by LMOSLCC2540_0021 or LMOSLCC2540_0022 or LMOSLCC2540_0023 or LMOSLCC2540_0024 or LMOSLCC2540_0104 or LMOSLCC2540_0105 or LMOSLCC2540_0106 or LMOSLCC2540_0780 or LMOSLCC2540_0781 or LMOSLCC2540_0782 or LMOSLCC2540_0783 or LMOSLCC2540_2071 or LMOSLCC2540_2074 or LMOSLCC2540_2075 or LMOSLCC2540_2076.
- H(+) + ADP + beta-D-fructofuranose 6-phosphate(2-) <-> beta-D-fructofuranose + ATP in the intracellular. ATP:D-fructose 6-phosphotransferase (EC 2.7.1.1, 2.7.1.4), encoded by LMOSLCC2540_0812.
- H(+) + ADP + D-fructofuranose 1-phosphate(2-) <-> beta-D-fructofuranose + ATP in the intracellular. ATP:D-fructose 1-phosphotransferase (EC 2.7.1.3), encoded by LMOSLCC2540_0370 or LMOSLCC2540_0371 or LMOSLCC2540_0420 or LMOSLCC2540_0422 or LMOSLCC2540_0445 or LMOSLCC2540_0447 or LMOSLCC2540_0637 or LMOSLCC2540_2232 or LMOSLCC2540_2234 or LMOSLCC2540_2370 or LMOSLCC2540_2786.
- H(+) + D-fructofuranose 1,6-bisphosphate(4-) + ADP <-> ATP + D-fructofuranose 1-phosphate(2-) in the intracellular. ATP:D-fructose-1-phosphate 6-phosphotransferase (EC 2.7.1.56), encoded by LMOSLCC2540_2190 or LMOSLCC2540_2371.
- (S)-lactaldehyde + glycerone phosphate <-> L-rhamnulose 1-phosphate(2-) in the intracellular. L-Rhamnulose-1-phosphate lactaldehyde-lyase (EC 4.1.2.19), encoded by LMOSLCC2540_2897.
- H(+) + L-rhamnulose 1-phosphate(2-) + ADP <-> L-rhamnulose + ATP in the intracellular. ATP:L-rhamnulose 1-phosphotransferase (EC 2.7.1.5), encoded by LMOSLCC2540_2899.
- L-rhamnulose <-> L-rhamnopyranose in the intracellular. L-Rhamnose ketol-isomerase (EC 5.3.1.14), encoded by LMOSLCC2540_2898.
- (S)-lactaldehyde + glycerone phosphate <-> L-fuculose 1-phosphate(2-) in the intracellular. L-Fuculose-1-phosphate lactaldehyde-lyase (EC 4.1.2.17), encoded by LMOSLCC2540_2189.
- H(+) + D-fructofuranose 1,6-bisphosphate(4-) + ADP <-> ATP + beta-D-fructofuranose 6-phosphate(2-) in the intracellular. ATP:D-fructose-6-phosphate 1-phosphotransferase (EC 2.7.1.11), encoded by LMOSLCC2540_1651 or LMOSLCC2540_0827.
- H2O + D-fructofuranose 1,6-bisphosphate(4-) <-> beta-D-fructofuranose 6-phosphate(2-) + phosphate in the intracellular. D-Fructose-1,6-bisphosphate 1-phosphohydrolase (EC 3.1.3.11), encoded by LMOSLCC2540_0827 or LMOSLCC2540_1651.
- beta-D-fructofuranose 6-phosphate(2-) <-> D-mannopyranose 6-phosphate(2-) in the intracellular. D-mannose-6-phosphate aldose-ketose-isomerase (EC 5.3.1.8), encoded by LMOSLCC2540_2207.
- H(+) + D-fructofuranose 1,6-bisphosphate(4-) + phosphate <-> diphosphate(3-) + beta-D-fructofuranose 6-phosphate(2-) in the intracellular. diphosphate:D-fructose-6-phosphate 1-phosphotransferase (EC 2.7.1.90), encoded by LMOSLCC2540_0827 or LMOSLCC2540_1651.

Genes: LMOSLCC2540_0372, LMOSLCC2540_2230, LMOSLCC2540_2231, LMOSLCC2540_2589, LMOSLCC2540_0358, LMOSLCC2540_2490, LMOSLCC2540_1651, LMOSLCC2540_0827, LMOSLCC2540_0370, LMOSLCC2540_0371, LMOSLCC2540_0420, LMOSLCC2540_0422, LMOSLCC2540_0445, LMOSLCC2540_0447, LMOSLCC2540_0637, LMOSLCC2540_2232, LMOSLCC2540_2234, LMOSLCC2540_2370, LMOSLCC2540_2786, LMOSLCC2540_2847, LMOSLCC2540_2849, LMOSLCC2540_0021, LMOSLCC2540_0022, LMOSLCC2540_0023, LMOSLCC2540_0024, LMOSLCC2540_0104, LMOSLCC2540_0105, LMOSLCC2540_0106, LMOSLCC2540_0780, LMOSLCC2540_0781, LMOSLCC2540_0782, LMOSLCC2540_0783, LMOSLCC2540_2071, LMOSLCC2540_2074, LMOSLCC2540_2075, LMOSLCC2540_2076, LMOSLCC2540_0812, LMOSLCC2540_2207, LMOSLCC2540_0547, LMOSLCC2540_0548, LMOSLCC2540_0549, LMOSLCC2540_2190, LMOSLCC2540_2371, LMOSLCC2540_2898, LMOSLCC2540_2899, LMOSLCC2540_2897, LMOSLCC2540_2189

Subsystem: Fructose and mannose metabolism